SRR9275397.asm1 (Gibbons-Lab/2021_microbiome_course_data): Carbohydrates and related molecules
Organism: an organism or community that the file does not name
9 reactions and 6 genes.
The model file names no subsystems; reactions are grouped by the subsystem or pathway that their identifiers have in BiGG, VMH, KEGG or MetaCyc, so a group may be only a fragment of its pathway.

reaction | equation | compartment | EC | gene rule | PMID
Aldehyde dehydrogenase  propanal  NAD | H2O + NAD+ + Propanal => 2 H+ + NADH + Propionate (n-C3:0) | cytosol | - | k141_134_115 | -
Aldehyde dehydrogenase  aminoacetaldehyde  NAD | Aminoacetaldehyde C2H5NO + H2O + NAD+ => Glycine + 2 H+ + NADH | cytosol | - | k141_134_115 | -
Aldehyde dehydrogenase  hexanal  NAD | H2O + Hexanal + NAD+ => 2 H+ + Hexanoate (n-C6:0) + NADH | cytosol | 1.2.1.3, 1.2.1.36, 1.2.1.48, 1.2.1.5 | k141_134_115 | -
Galactarate dehydratase | D Galactarate => 5 Dehydro 4 deoxy D glucarate + H2O | cytosol | 4.2.1.42 | k141_37_100 | -
5 dehydro 4 deoxyglucarate dehydratase | 5 Dehydro 4 deoxy D glucarate + H+ => 2 5 Dioxopentanoate + CO2 + H2O | cytosol | - | - | -
Inositol catabolic reactions  lumped | 2-Inosose + ATP => ADP + Dihydroxyacetone phosphate + 2 H+ + Malonate semialdehyde | cytosol | - | k141_64_55 | -
Alpha N arabinofuranosidase | Alpha L Arabinan + 3 H2O => 3 L-Arabinose | extracellular space | - | k141_17_66 | -
B phosphoglucomutase | Beta D glucose 6 phosphate <=> Beta D Glucose 1 phosphate | cytosol | 5.4.2.6 | k141_17_12 | -
Succinate dehydrogenase | FADH2 [cytosol] + 2 H+ [extracellular space] + Menaquinone 7 [cytosol] => FAD [cytosol] + 2 H+ [cytosol] + Menaquinol 7 [cytosol] | several | - | k141_35_57 | -